One subsystem of AGORA 1.03 Mobiluncus curtisii ATCC 43063, a genome-scale metabolic model of Mobiluncus curtisii ATCC 43063: 5 reactions and 3 genes.

1. N-acetylglutamate synthase, EC 2.3.1.1
   Acetyl-CoA + L-glutamate(1-) => N-acetyl-L-glutamate(2-) + Coenzyme A + proton  (cytosol)
   Genes: 548479.6.peg.26

2. N-acetyl-g-glutamyl-phosphate reductase, EC 1.2.1.38
   2-acetamido-5-oxopentanoate + Nicotinamide adenine dinucleotide phosphate + hydrogenphosphate <=> N-acetyl-L-gamma-glutamyl phosphate(3-) + proton + Nicotinamide adenine dinucleotide phosphate - reduced  (cytosol)
   Genes: 548479.6.peg.28

3. L-Glutamate 5-Semialdehyde Dehydratase (Spontaneous)
   L-Glutamate 5-semialdehyde => 1-Pyrroline-5-carboxylate + Water + proton  (cytosol)
   Genes: unknown gene

4. ornithine carbamoyltransferase, EC 2.1.3.3
   Carbamoyl phosphate + Ornithine <=> L-citrulline + proton + hydrogenphosphate  (cytosol)
   Genes: g.2215.peg.547

5. Ornithine Decarboxylase, EC 4.1.1.17
   proton + Ornithine => carbon dioxide + Putrescine  (cytosol)
   Genes: unknown gene

Subsystem: Urea cycle